Cardiolipin Biosynthesis CL(a-13:0/i-14:0/a-25:0/i-14:0) (SMP0045996, PW046902)

Organism: Homo sapiens
Category: Disease

Description:
Cardiolipin (CL) is an important component of the inner mitochondrial membrane where it constitutes about 20% of the total lipid composition. It is essential for the optimal function of numerous enzymes that are involved in mitochondrial energy metabolism. (Wikipedia) Cardiolipin biosynthesis occurs mainly in the mitochondria, but there also exists an alternative synthesis route for CDP-diacylglycerol that takes place in the endoplasmic reticulum. This second route may supplement this pathway. All membrane-localized enzymes are coloured dark green in the image. First, dihydroxyacetone phosphate (or glycerone phosphate) from glycolysis is used by the cytosolic enzyme glycerol-3-phosphate dehydrogenase [NAD(+)] to synthesize sn-glycerol 3-phosphate. Second, the mitochondrial outer membrane enzyme glycerol-3-phosphate acyltransferase esterifies an acyl-group to the sn-1 position of sn-glycerol 3-phosphate to form 1-acyl-sn-glycerol 3-phosphate (lysophosphatidic acid or LPA). Third, the enzyme 1-acyl-sn-glycerol-3-phosphate acyltransferase converts LPA into phosphatidic acid (PA or 1,2-diacyl-sn-glycerol 3-phosphate) by esterifying an acyl-group to the sn-2 position of the glycerol backbone. PA is then transferred to the inner mitochondrial membrane to continue cardiolipin synthesis. Fourth, magnesium-dependent phosphatidate cytidylyltransferase catalyzes the conversion of PA into CDP-diacylglycerol. Fifth, CDP-diacylglycerol--glycerol-3-phosphate 3-phosphatidyltransferase synthesizes phosphatidylglycerophosphate (PGP). Sixth, phosphatidylglycerophosphatase and protein-tyrosine phosphatase dephosphorylates PGP to form phosphatidylglycerol (PG). Last, cardiolipin synthase catalyzes the synthesis of cardiolipin by transferring a phosphatidyl group from a second CDP-diacylglycerol to PG. It requires a divalent metal cation cofactor. Newly synthesized cardiolipins undergo remodeling, a process carried out by the enzyme tafazzin. A mutated tafazzin gene disrupts this post-synthetic remodeling and causes Barth syndrome (BTHS), an X-linked human disease (PMID: 16973164). BTHS patients seem to lack acyl specificity and consequently, many potential cardiolipin species can exist (PMID: 16226238).

Reactions:
1. NADH + Dihydroxyacetone phosphate + Hydrogen Ion => NAD + Glycerol 3-phosphate; enzyme: Glycerol-3-phosphate dehydrogenase [NAD(+)], cytoplasmic (GPD1)
2. Anteisotridecanoyl-CoA + Glycerol 3-phosphate => Coenzyme A + LPA(a-13:0/0:0); enzyme: Glycerol-3-phosphate acyltransferase 1, mitochondrial (GPAM)
3. LPA(a-13:0/0:0) + Isotetradecanoyl-CoA => Coenzyme A + PA(a-13:0/i-14:0); enzyme: 1-acyl-sn-glycerol-3-phosphate acyltransferase epsilon (AGPAT5)
4. Cytidine triphosphate + PA(a-13:0/i-14:0) => CDP-DG(a-13:0/i-14:0) + Pyrophosphate; enzyme: Phosphatidate cytidylyltransferase 2 (CDS2); EC 2.7.7.41
5. CDP-DG(a-13:0/i-14:0) + Glycerol 3-phosphate => Cytidine monophosphate + PGP(a-13:0/i-14:0); enzyme: CDP-diacylglycerol--glycerol-3-phosphate 3-phosphatidyltransferase, mitochondrial (PGS1); EC 2.7.8.5
6. Water + PGP(a-13:0/i-14:0) => PG(a-13:0/i-14:0) + Phosphate; enzyme: Phosphatidylglycerophosphatase and protein-tyrosine phosphatase 1 (PTPMT1)
7. CDP-DG(a-25:0/i-14:0) + PG(a-13:0/i-14:0) => Cytidine monophosphate + CL(a-13:0/i-14:0/a-25:0/i-14:0); enzyme: Cardiolipin synthase (CRLS1)

Linked pathways:
Glycolysis via Dihydroxyacetone phosphate

Proteins:
Phosphatidate cytidylyltransferase 2 (CDS2, O95674); Cardiolipin synthase (CRLS1, Q9UJA2); CDP-diacylglycerol--glycerol-3-phosphate 3-phosphatidyltransferase, mitochondrial (PGS1, Q32NB8); Glycerol-3-phosphate acyltransferase 1, mitochondrial (GPAM, Q9HCL2); Glycerol-3-phosphate dehydrogenase [NAD(+)], cytoplasmic (GPD1, P21695); Phosphatidylglycerophosphatase and protein-tyrosine phosphatase 1 (PTPMT1, Q8WUK0); 1-acyl-sn-glycerol-3-phosphate acyltransferase epsilon (AGPAT5, Q9NUQ2)

Metabolites:
Anteisotridecanoyl-CoA; CDP-DG(a-13:0/i-14:0); CDP-DG(a-25:0/i-14:0); CL(a-13:0/i-14:0/a-25:0/i-14:0); Coenzyme A; Cytidine monophosphate; Cytidine triphosphate; Dihydroxyacetone phosphate; Glycerol 3-phosphate; Hydrogen Ion; Isotetradecanoyl-CoA; LPA(a-13:0/0:0); NAD; NADH; PA(a-13:0/i-14:0); PG(a-13:0/i-14:0); PGP(a-13:0/i-14:0); Phosphate; Pyrophosphate; Water

References:
PMID 16678169, PMID 21173190, PMID 22409430, PMID 18238778, PMID 16460752, PMID 24549054, PMID 7772607, PMID 14702039, PMID 17974005